EMBL GEMs Erythrobacter litoralis DSM 8509: Valine, leucine, and isoleucine metabolism
Organism: Erythrobacter litoralis DSM 8509
20 reactions and 19 genes.
The model file names no subsystems; reactions are grouped by the subsystem or pathway that their identifiers have in BiGG, VMH, KEGG or MetaCyc, so a group may be only a fragment of its pathway.

- H2O + (S)-3-Hydroxyisobutyryl-CoA -> CoA + H+ + 3-Hydroxy-2-methylpropanoate in the cytosol. 3-hydroxyisobutyryl-CoA hydrolase (EC 3.1.2.4), encoded by WP_034905588.1.
- NAD+ + 3-Hydroxy-2-methylpropanoate -> H+ + NADH + (S)-Methylmalonate semialdehyde in the cytosol. 3-hydroxyisobutyrate dehydrogenase (EC 1.1.1.35), encoded by WP_034906280.1.
- H+ + 2 Pyruvate -> (S)-2-Acetolactate + CO2 in the cytosol. Acetolactate synthase (EC 2.2.1.6), encoded by WP_034900887.1 or (WP_034901266.1 and WP_081845532.1).
- (R)-2,3-Dihydroxy-3-methylbutanoate + NADP+ <-> (S)-2-Acetolactate + H+ + NADPH in the cytosol. Ketol-acid reductoisomerase (2,3-dihydroxy-3-methylbutanoate) (EC 1.1.1.86), encoded by WP_034901264.1.
- O2 + 2 Isobutyryl-CoA -> 2 H2O + 2 2-Methylprop-2-enoyl-CoA in the cytosol. Acyl CoA dehydrogenase  isobutyryl CoA (EC 1.3.99.2), encoded by WP_051697785.1.
- (R)-2,3-Dihydroxy-3-methylbutanoate -> 3-Methyl-2-oxobutanoate + H2O in the cytosol. Dihydroxy-acid dehydratase (2,3-dihydroxy-3-methylbutanoate) (EC 4.2.1.9), encoded by WP_034903475.1 or WP_034904741.1.
- 3-Methyl-2-oxobutanoate + Acetyl-CoA + H2O -> 3-Carboxy-3-hydroxy-4-methylpentanoate + CoA + H+ in the cytosol. 2-isopropylmalate synthase (EC 2.3.3.13), encoded by WP_034901253.1.
- 2-Isopropylmaleate + H2O <-> 3-Carboxy-3-hydroxy-4-methylpentanoate in the cytosol. 2-isopropylmalate hydratase (EC 4.2.1.33), encoded by WP_034904547.1 or (WP_034902089.1 and WP_034902090.1) or (WP_034904317.1 and WP_034904547.1).
- H2O + NAD+ + L-Valine <-> 3-Methyl-2-oxobutanoate + H+ + NADH + Ammonium in the cytosol. Valine dehydrogenase (EC 1.4.1.23, 1.4.1.9), encoded by WP_034900857.1.
- 2-Oxoglutarate + L-Valine <-> 3-Methyl-2-oxobutanoate + L-Glutamate in the cytosol. Valine transaminase (EC 2.6.1.6), encoded by WP_034905092.1.
- 2-Oxoglutarate + L-Isoleucine <-> (S)-3-Methyl-2-oxopentanoate + L-Glutamate in the cytosol. Isoleucine transaminase (EC 2.6.1.42), encoded by WP_034905092.1.
- 2-Oxoglutarate + L-Leucine <-> 4-Methyl-2-oxopentanoate + L-Glutamate in the cytosol. Leucine transaminase (EC 2.6.1.67), encoded by WP_034905092.1.
- H2O + L-Leucine + NAD+ <-> 4-Methyl-2-oxopentanoate + H+ + NADH + Ammonium in the cytosol. L leucine dehydrogenase (EC 1.4.1.9), encoded by WP_034900857.1.
- 3-Carboxy-2-hydroxy-4-methylpentanoate + NAD+ -> 3-Carboxy-4-methyl-2-oxopentanoate + H+ + NADH in the cytosol. 3-isopropylmalate dehydrogenase (EC 1.1.1.85), encoded by WP_034905081.1.
- 3-Carboxy-4-methyl-2-oxopentanoate + H+ -> 4-Methyl-2-oxopentanoate + CO2 in the cytosol. 2-Oxo-4-methyl-3-carboxypentanoate decarboxylation (EC 1.1.1.85), spontaneous (no gene).
- 3-Carboxy-2-hydroxy-4-methylpentanoate <-> 2-Isopropylmaleate + H2O in the cytosol. 3-isopropylmalate dehydratase (EC 4.2.1.33), encoded by WP_034904547.1 or (WP_034902089.1 and WP_034902090.1) or (WP_034904317.1 and WP_034904547.1).
- L-Threonine -> 2-Oxobutanoate + Ammonium in the cytosol. L-threonine deaminase (EC 4.3.1.19), encoded by WP_034901008.1 or WP_034903447.1.
- 2-Oxobutanoate + H+ + Pyruvate -> (S)-2-Aceto-2-hydroxybutanoate + CO2 in the cytosol. 2-aceto-2-hydroxybutanoate synthase (EC 2.2.1.6), encoded by WP_034900887.1 or (WP_034901266.1 and WP_081845532.1).
- (S)-2-Aceto-2-hydroxybutanoate + H+ + NADPH <-> (R)-2,3-Dihydroxy-3-methylpentanoate + NADP+ in the cytosol. Ketol-acid reductoisomerase (2-Acetolactate) (EC 1.1.1.86), encoded by WP_034901264.1.
- (R)-2,3-Dihydroxy-3-methylpentanoate -> (S)-3-Methyl-2-oxopentanoate + H2O in the cytosol. Dihydroxy-acid dehydratase (2,3-dihydroxy-3-methylpentanoate) (EC 4.2.1.9), encoded by WP_034903475.1 or WP_034904741.1.